Reactions with no subsystem in Saccharomyces cerevisiae S288C (part 13 of 13)
Subsystem of wProt1_new (hongzhonglu/digital_cell_course), a genome-scale metabolic model of Saccharomyces cerevisiae S288C. It holds 2897 reactions and 969 genes.

2652. D-Glucuronolactone:NAD+ oxidoreductase (reversible) (No1) (r_4296_REVNo1)
   3 H+ + NADH + D-Glucarate + 1.15741e-06 prot_Q04458 -> 2 H2O + NAD + D-Glucuronolactone  (cytosol)
   Genes: HFD1 [YMR110C]

2653. 4-Trimethylammoniobutanal:NAD+ 1-oxidoreductase; 4-Trimethylammoniobutanal:NAD+ oxidoreductase (No1) (r_4297No1)
   H2O + NAD + 4-Trimethylammoniobutanal + 4.11523e-06 prot_Q04458 -> H+ + NADH + 4-Trimethylammoniobutanoate  (cytosol)
   Genes: HFD1 [YMR110C]

2654. 4-Trimethylammoniobutanal:NAD+ 1-oxidoreductase; 4-Trimethylammoniobutanal:NAD+ oxidoreductase (reversible) (No1) (r_4297_REVNo1)
   H+ + NADH + 4-Trimethylammoniobutanoate + 1.15741e-06 prot_Q04458 -> H2O + NAD + 4-Trimethylammoniobutanal  (cytosol)
   Genes: HFD1 [YMR110C]

2655. (S)-Methylmalonate semialdehyde:NAD+ oxidoreductase (No1) (r_4298No1)
   H2O + NAD + (S)-Methylmalonate semialdehyde + 4.11523e-06 prot_Q04458 -> 2 H+ + NADH + Methylmalonate  (cytosol)
   Genes: HFD1 [YMR110C]

2656. (S)-Methylmalonate semialdehyde:NAD+ oxidoreductase (reversible) (No1) (r_4298_REVNo1)
   2 H+ + NADH + Methylmalonate + 1.15741e-06 prot_Q04458 -> H2O + NAD + (S)-Methylmalonate semialdehyde  (cytosol)
   Genes: HFD1 [YMR110C]

2657. Imidazole acetaldehyde:NAD+ oxidoreductase (No1) (r_4299No1)
   H2O + NAD + Imidazole-4-acetaldehyde + 4.11523e-06 prot_Q04458 -> H+ + NADH + Imidazole-4-acetate  (cytosol)
   Genes: HFD1 [YMR110C]

2658. Imidazole acetaldehyde:NAD+ oxidoreductase (reversible) (No1) (r_4299_REVNo1)
   H+ + NADH + Imidazole-4-acetate + 1.15741e-06 prot_Q04458 -> H2O + NAD + Imidazole-4-acetaldehyde  (cytosol)
   Genes: HFD1 [YMR110C]

2659. 3alpha,7alpha-Dihydroxy-5beta-cholestan-26-al:NAD+ oxidoreductase (No1) (r_4300No1)
   H2O + NAD + 3alpha,7alpha-Dihydroxy-5beta-cholestan-26-al + 4.11523e-06 prot_Q04458 -> 2 H+ + NADH + 3alpha,7alpha-Dihydroxy-5beta-cholestanate  (cytosol)
   Genes: HFD1 [YMR110C]

2660. 3alpha,7alpha-Dihydroxy-5beta-cholestan-26-al:NAD+ oxidoreductase (reversible) (No1) (r_4300_REVNo1)
   2 H+ + NADH + 3alpha,7alpha-Dihydroxy-5beta-cholestanate + 1.15741e-06 prot_Q04458 -> H2O + NAD + 3alpha,7alpha-Dihydroxy-5beta-cholestan-26-al  (cytosol)
   Genes: HFD1 [YMR110C]

2661. 5-Hydroxyindoleacetaldehyde:NAD+ oxidoreductase (No1) (r_4301No1)
   H2O + NAD + 5-Hydroxyindoleacetaldehyde + 4.11523e-06 prot_Q04458 -> H+ + NADH + 5-Hydroxyindoleacetate  (cytosol)
   Genes: HFD1 [YMR110C]

2662. 5-Hydroxyindoleacetaldehyde:NAD+ oxidoreductase (reversible) (No1) (r_4301_REVNo1)
   H+ + NADH + 5-Hydroxyindoleacetate + 1.15741e-06 prot_Q04458 -> H2O + NAD + 5-Hydroxyindoleacetaldehyde  (cytosol)
   Genes: HFD1 [YMR110C]

2663. N4-Acetylaminobutanal:NAD+ oxidoreductase (No1) (r_4302No1)
   H2O + NAD + N4-Acetylaminobutanal + 4.11523e-06 prot_Q04458 -> 2 H+ + NADH + 4-Acetamidobutanoate  (cytosol)
   Genes: HFD1 [YMR110C]

2664. N4-Acetylaminobutanal:NAD+ oxidoreductase (reversible) (No1) (r_4302_REVNo1)
   2 H+ + NADH + 4-Acetamidobutanoate + 1.15741e-06 prot_Q04458 -> H2O + NAD + N4-Acetylaminobutanal  (cytosol)
   Genes: HFD1 [YMR110C]

2665. Fatty aldehyde dehydrogenase HFD1 (EC 1.2.1.3) (No1) (r_4303No1)
   H2O + trans-3-Chloroallyl aldehyde + 4.11523e-06 prot_Q04458 -> 2 H+ + trans-3-Chloroacrylic acid  (cytosol)
   Genes: HFD1 [YMR110C]

2666. Fatty aldehyde dehydrogenase HFD1 (EC 1.2.1.3) (reversible) (No1) (r_4303_REVNo1)
   2 H+ + trans-3-Chloroacrylic acid + 4.11523e-06 prot_Q04458 -> H2O + trans-3-Chloroallyl aldehyde  (cytosol)
   Genes: HFD1 [YMR110C]

2667. Fatty aldehyde dehydrogenase HFD1 (EC 1.2.1.3) (No1) (r_4304No1)
   H2O + cis-3-Chloroallyl aldehyde + 4.11523e-06 prot_Q04458 -> 2 H+ + cis-3-Chloroacrylic acid  (cytosol)
   Genes: HFD1 [YMR110C]

2668. Fatty aldehyde dehydrogenase HFD1 (EC 1.2.1.3) (reversible) (No1) (r_4304_REVNo1)
   2 H+ + cis-3-Chloroacrylic acid + 4.11523e-06 prot_Q04458 -> H2O + cis-3-Chloroallyl aldehyde  (cytosol)
   Genes: HFD1 [YMR110C]

2669. Chloroacetaldehyde:NAD+ oxidoreductase (No1) (r_4305No1)
   H2O + NAD + Chloroacetaldehyde + 4.11523e-06 prot_Q04458 -> H+ + NADH + Chloroacetic acid  (cytosol)
   Genes: HFD1 [YMR110C]

2670. Chloroacetaldehyde:NAD+ oxidoreductase (reversible) (No1) (r_4305_REVNo1)
   H+ + NADH + Chloroacetic acid + 1.15741e-06 prot_Q04458 -> H2O + NAD + Chloroacetaldehyde  (cytosol)
   Genes: HFD1 [YMR110C]

2671. Aldehyde:NAD+ oxidoreductase (No1) (r_4306No1)
   H2O + NAD + Perillyl aldehyde + 4.11523e-06 prot_Q04458 -> H+ + NADH + Perillic acid  (cytosol)
   Genes: HFD1 [YMR110C]

2672. Aldehyde:NAD+ oxidoreductase (reversible) (No1) (r_4306_REVNo1)
   H+ + NADH + Perillic acid + 1.15741e-06 prot_Q04458 -> H2O + NAD + Perillyl aldehyde  (cytosol)
   Genes: HFD1 [YMR110C]

2673. farnesal:NAD+ oxidoreductase (No1) (r_4307No1)
   H2O + NAD + 2-trans,6-trans-Farnesal + 4.11523e-06 prot_Q04458 -> H+ + NADH + Farnesoic acid  (cytosol)
   Genes: HFD1 [YMR110C]

2674. farnesal:NAD+ oxidoreductase (reversible) (No1) (r_4307_REVNo1)
   H+ + NADH + Farnesoic acid + 1.15741e-06 prot_Q04458 -> H2O + NAD + 2-trans,6-trans-Farnesal  (cytosol)
   Genes: HFD1 [YMR110C]

2675. draw_prot_Q04533
   74.3125 prot_pool -> prot_Q04533  (cytosol)
   Genes: YML082W

2676. draw_prot_Q04728
   47.8482 prot_pool -> prot_Q04728  (cytosol)
   Genes: ARG7 [YMR062C]

2677. draw_prot_Q04792
   65.9893 prot_pool -> prot_Q04792  (cytosol)
   Genes: GAD1 [YMR250W]

2678. draw_prot_Q04806
   42.4024 prot_pool -> prot_Q04806  (cytosol)
   Genes: GTO3 [YMR251W]

2679. draw_prot_Q04894
   39.6171 prot_pool -> prot_Q04894  (cytosol)
   Genes: ADH6 [YMR318C]

2680. draw_prot_Q04902
   26.0392 prot_pool -> prot_Q04902  (cytosol)
   Genes: SNO4 [YMR322C]

2681. draw_prot_Q04935
   23.7578 prot_pool -> prot_Q04935  (cytosol)
   Genes: COX20 [YDR231C]

2682. draw_prot_Q04952
   207.481 prot_pool -> prot_Q04952  (cytosol)
   Genes: FKS3 [YMR306W]

2683. draw_prot_Q04958
   187.131 prot_pool -> prot_Q04958  (cytosol)
   Genes: NTE1 [YML059C]

2684. draw_prot_Q05521
   33.5137 prot_pool -> prot_Q05521  (cytosol)
   Genes: DPP1 [YDR284C]

2685. draw_prot_Q05533
   32.0921 prot_pool -> prot_Q05533  (cytosol)
   Genes: INM2 [YDR287W]

2686. draw_prot_Q05567
   65.5649 prot_pool -> prot_Q05567  (cytosol)
   Genes: DPL1 [YDR294C]

2687. draw_prot_Q05584
   31.3261 prot_pool -> prot_Q05584  (cytosol)
   Genes: GLO2 [YDR272W]

2688. draw_prot_Q05779
   29.9582 prot_pool -> prot_Q05779  (cytosol)
   Genes: COQ9 [YLR201C]

2689. draw_prot_Q05788
   33.7546 prot_pool -> prot_Q05788  (cytosol)
   Genes: PNP1 [YLR209C]

2690. draw_prot_Q05871
   31.698 prot_pool -> prot_Q05871  (cytosol)
   Genes: ECI1 [YLR284C]

2691. draw_prot_Q05874
   29.6323 prot_pool -> prot_Q05874  (cytosol)
   Genes: NNT1 [YLR285W]

2692. draw_prot_Q05902
   73.1798 prot_pool -> prot_Q05902  (cytosol)
   Genes: ECM38 [YLR299W]

2693. draw_prot_Q05979
   51.0316 prot_pool -> prot_Q05979  (cytosol)
   Genes: BNA5 [YLR231C]

2694. draw_prot_Q06005
   37.2369 prot_pool -> prot_Q06005  (cytosol)
   Genes: LIP2 [YLR239C]

2695. draw_prot_Q06137
   58.3851 prot_pool -> prot_Q06137  (cytosol)
   Genes: YLR345W

2696. draw_prot_Q06147
   77.5649 prot_pool -> prot_Q06147  (cytosol)
   Genes: LCB5 [YLR260W]

2697. draw_prot_Q06178
   45.8587 prot_pool -> prot_Q06178  (cytosol)
   Genes: NMA1 [YLR328W]

2698. draw_prot_Q06204
   48.9687 prot_pool -> prot_Q06204  (cytosol)
   Genes: NGK1 [YLR446W]

2699. ATP:beta-D-glucose 6-phosphotransferase (No1) (r_4284No1)
   ATP + beta-D-Glucose + 4.45871e-06 prot_Q06204 -> ADP + H+ + beta-D-Glucose 6-phosphate  (cytosol)
   Genes: NGK1 [YLR446W]

2700. ATP:D-glucosamine 6-phosphotransferase (No1) (r_4286No1)
   ATP + D-Glucosamine + 4.45871e-06 prot_Q06204 -> ADP + alpha-D-glucosamine 6-phosphate + H+  (cytosol)
   Genes: NGK1 [YLR446W]

2701. ATP:D-fructose 6-phosphotransferase (No1) (r_4287No1)
   ATP + beta-D-Fructose + 4.45871e-06 prot_Q06204 -> ADP + H+ + beta-D-Fructose 6-phosphate  (cytosol)
   Genes: NGK1 [YLR446W]

2702. draw_prot_Q06236
   18.6316 prot_pool -> prot_Q06236  (cytosol)
   Genes: SHH4 [YLR164W]

2703. draw_prot_Q06321
   136.053 prot_pool -> prot_Q06321  (cytosol)
   Genes: ATG26 [YLR189C]

2704. draw_prot_Q06346
   25.4836 prot_pool -> prot_Q06346  (cytosol)
   Genes: KEI1 [YDR367W]

2705. draw_prot_Q06350
   59.1172 prot_pool -> prot_Q06350  (cytosol)
   Genes: CTS2 [YDR371W]

2706. draw_prot_Q06389
   22.0107 prot_pool -> prot_Q06389  (cytosol)
   Genes: FRQ1 [YDR373W]

2707. draw_prot_Q06408
   71.3836 prot_pool -> prot_Q06408  (cytosol)
   Genes: ARO10 [YDR380W]

2708. draw_prot_Q06489
   45.0198 prot_pool -> prot_Q06489  (cytosol)
   Genes: MRI1 [YPR118W]

2709. draw_prot_Q06490
   63.2974 prot_pool -> prot_Q06490  (cytosol)
   Genes: THI22 [YPR121W]

2710. draw_prot_Q06508
   33.8155 prot_pool -> prot_Q06508  (cytosol)
   Genes: LOA1 [YPR139C]

2711. draw_prot_Q06510
   44.1872 prot_pool -> prot_Q06510  (cytosol)
   Genes: TAZ1 [YPR140W]

2712. draw_prot_Q06549
   15.5359 prot_pool -> prot_Q06549  (cytosol)
   Genes: CDD1 [YLR245C]

2713. draw_prot_Q06625
   174.97 prot_pool -> prot_Q06625  (cytosol)
   Genes: GDB1 [YPR184W]

2714. draw_prot_Q06636
   25.2616 prot_pool -> prot_Q06636  (cytosol)
   Genes: GPI11 [YDR302W]

2715. draw_prot_Q06667
   32.9177 prot_pool -> prot_Q06667  (cytosol)
   Genes: IPK1 [YDR315C]

2716. draw_prot_Q06685
   129.754 prot_pool -> prot_Q06685  (cytosol)
   Genes: VIP1 [YLR410W]

2717. 4PP-IP5 depyrophosphorylation to IP6 (No1) (r_0073No1)
   pmet_r_0073 + 7.30994e-06 prot_Q06685 -> 2 H+ + myo-inositol hexakisphosphate + phosphate  (cytosol)
   Genes: VIP1 [YLR410W]

2718. 5-diphosphoinositol-1,2,3,4,6-pentakisphosphate synthase (No1) (r_0083No1)
   ATP + H+ + myo-inositol hexakisphosphate + 0.00925926 prot_Q12494 -> 5-diphospho-1D-myo-inositol pentakisphosphate + ADP  (cytosol)
   Genes: KCS1 [YDR017C]

2719. 5-diphosphoinositol-1,2,3,4,6-pentakisphosphate diphosphohydrolase (No1) (r_0082No1)
   5-diphospho-1D-myo-inositol pentakisphosphate + H2O + 0.000347222 prot_Q99321 -> 2 H+ + myo-inositol hexakisphosphate + phosphate  (cytosol)
   Genes: DDP1 [YOR163W]

2720. 4PP-IP5 depyrophosphorylation to IP6 (reversible) (arm) (arm_r_0073_REV)
   2 H+ + myo-inositol hexakisphosphate + phosphate -> pmet_r_0073_REV  (cytosol)
   Genes: VIP1 [YLR410W] or DDP1 [YOR163W]

2721. 4PP-IP5 depyrophosphorylation to IP6 (reversible) (No1) (r_0073_REVNo1)
   7.30994e-06 prot_Q06685 + pmet_r_0073_REV -> 4-diphospho-1D-myo-inositol pentakisphosphate + H2O  (cytosol)
   Genes: VIP1 [YLR410W]

2722. 4PP-IP5 depyrophosphorylation to IP6 (arm) (arm_r_0073)
   4-diphospho-1D-myo-inositol pentakisphosphate + H2O -> pmet_r_0073  (cytosol)
   Genes: VIP1 [YLR410W] or DDP1 [YOR163W]

2723. 4PP-IP5 depyrophosphorylation to IP6 (No2) (r_0073No2)
   pmet_r_0073 + 0.000347222 prot_Q99321 -> 2 H+ + myo-inositol hexakisphosphate + phosphate  (cytosol)
   Genes: DDP1 [YOR163W]

2724. 6PP-IP5 depyrophosphorylation to IP6 (reversible) (arm) (arm_r_0092_REV)
   2 H+ + myo-inositol hexakisphosphate + phosphate -> pmet_r_0092_REV  (cytosol)
   Genes: VIP1 [YLR410W] or DDP1 [YOR163W]

2725. 6PP-IP5 depyrophosphorylation to IP6 (reversible) (No1) (r_0092_REVNo1)
   7.30994e-06 prot_Q06685 + pmet_r_0092_REV -> 6-diphospho-1D-myo-inositol pentakisphosphate + H2O  (cytosol)
   Genes: VIP1 [YLR410W]

2726. 6PP-IP5 depyrophosphorylation to IP6 (arm) (arm_r_0092)
   6-diphospho-1D-myo-inositol pentakisphosphate + H2O -> pmet_r_0092  (cytosol)
   Genes: VIP1 [YLR410W] or DDP1 [YOR163W]

2727. 6PP-IP5 depyrophosphorylation to IP6 (No1) (r_0092No1)
   7.30994e-06 prot_Q06685 + pmet_r_0092 -> 2 H+ + myo-inositol hexakisphosphate + phosphate  (cytosol)
   Genes: VIP1 [YLR410W]

2728. 6PP-IP5 depyrophosphorylation to IP6 (No2) (r_0092No2)
   0.000347222 prot_Q99321 + pmet_r_0092 -> 2 H+ + myo-inositol hexakisphosphate + phosphate  (cytosol)
   Genes: DDP1 [YOR163W]

2729. 6PP-IP5 pyrophosphorylation to 5,6-PP2-IP4 (No1) (r_0093No1)
   6-diphospho-1D-myo-inositol pentakisphosphate + ATP + 2 H+ + 0.00925926 prot_Q12494 -> 5,6-bis(diphospho)-1D-myo-inositol tetrakisphosphate + ADP + H2O  (cytosol)
   Genes: KCS1 [YDR017C]

2730. diphosphoinositol-1,3,4,6-tetrakisphosphate diphosphohydrolase (No1) (r_0357No1)
   5,6-bis(diphospho)-1D-myo-inositol tetrakisphosphate + 3 H2O + 0.000347222 prot_Q99321 -> 6 H+ + myo-inositol 1,3,4,5,6-pentakisphosphate + 3 phosphate  (cytosol)
   Genes: DDP1 [YOR163W]

2731. diphosphoinositol-1,3,4,6-tetrakisphosphate synthase (No1) (r_0358No1)
   ATP + 5 H+ + myo-inositol 1,3,4,5,6-pentakisphosphate + 2 phosphate + 0.00925926 prot_Q12494 -> 5,6-bis(diphospho)-1D-myo-inositol tetrakisphosphate + ADP + 2 H2O  (cytosol)
   Genes: KCS1 [YDR017C]

2732. 5PP-IP5 pyrophosphorylation to 5,6-PP2-IP4 (reversible) (No1) (r_0089_REVNo1)
   5,6-bis(diphospho)-1D-myo-inositol tetrakisphosphate + H2O + 7.30994e-06 prot_Q06685 -> 5-diphospho-1D-myo-inositol pentakisphosphate + 2 H+ + phosphate  (cytosol)
   Genes: VIP1 [YLR410W]

2733. 5PP-IP5 pyrophosphorylation to 4,5-PP2-IP4 (No1) (r_0088No1)
   5-diphospho-1D-myo-inositol pentakisphosphate + 2 H+ + phosphate + 7.30994e-06 prot_Q06685 -> 4,5-bis(diphospho)-1D-myo-inositol tetrakisphosphate + H2O  (cytosol)
   Genes: VIP1 [YLR410W]

2734. 5PP-IP5 pyrophosphorylation to 4,5-PP2-IP4 (reversible) (No1) (r_0088_REVNo1)
   4,5-bis(diphospho)-1D-myo-inositol tetrakisphosphate + H2O + 7.30994e-06 prot_Q06685 -> 5-diphospho-1D-myo-inositol pentakisphosphate + 2 H+ + phosphate  (cytosol)
   Genes: VIP1 [YLR410W]

2735. 5PP-IP5 pyrophosphorylation to 5,6-PP2-IP4 (No1) (r_0089No1)
   5-diphospho-1D-myo-inositol pentakisphosphate + 2 H+ + phosphate + 7.30994e-06 prot_Q06685 -> 5,6-bis(diphospho)-1D-myo-inositol tetrakisphosphate + H2O  (cytosol)
   Genes: VIP1 [YLR410W]

2736. 6PP-IP5 depyrophosphorylation to IP6 (reversible) (No2) (r_0092_REVNo2)
   0.000347222 prot_Q99321 + pmet_r_0092_REV -> 6-diphospho-1D-myo-inositol pentakisphosphate + H2O  (cytosol)
   Genes: DDP1 [YOR163W]

2737. 4PP-IP5 pyrophosphorylation to 4,5-PP2-IP4 (No1) (r_0074No1)
   4-diphospho-1D-myo-inositol pentakisphosphate + ATP + 2 H+ + 0.00925926 prot_Q12494 -> 4,5-bis(diphospho)-1D-myo-inositol tetrakisphosphate + ADP + H2O  (cytosol)
   Genes: KCS1 [YDR017C]

2738. 4PP-IP5 depyrophosphorylation to IP6 (reversible) (No2) (r_0073_REVNo2)
   0.000347222 prot_Q99321 + pmet_r_0073_REV -> 4-diphospho-1D-myo-inositol pentakisphosphate + H2O  (cytosol)
   Genes: DDP1 [YOR163W]

2739. draw_prot_Q06702
   34.642 prot_pool -> prot_Q06702  (cytosol)
   Genes: CDA1 [YLR307W]

2740. draw_prot_Q06703
   35.6928 prot_pool -> prot_Q06703  (cytosol)
   Genes: CDA2 [YLR308W]

2741. draw_prot_Q06708
   99.7717 prot_pool -> prot_Q06708  (cytosol)
   Genes: VAC14 [YLR386W]

2742. draw_prot_Q06817
   71.0176 prot_pool -> prot_Q06817  (cytosol)
   Genes: GRS2 [YPR081C]

2743. draw_prot_Q06892
   46.2464 prot_pool -> prot_Q06892  (cytosol)
   Genes: POS5 [YPL188W]

2744. draw_prot_Q07471
   68.3657 prot_pool -> prot_Q07471  (cytosol)
   Genes: THI3 [YDL080C]

2745. draw_prot_Q07500
   61.6585 prot_pool -> prot_Q07500  (cytosol)
   Genes: NDE2 [YDL085W]

2746. draw_prot_Q07540
   19.49 prot_pool -> prot_Q07540  (cytosol)
   Genes: YFH1 [YDL120W]

2747. draw_prot_Q07560
   32.0194 prot_pool -> prot_Q07560  (cytosol)
   Genes: CRD1 [YDL142C]

2748. draw_prot_Q07648
   16.7453 prot_pool -> prot_Q07648  (cytosol)
   Genes: DTD1 [YDL219W]

2749. draw_prot_Q07729
   55.2029 prot_pool -> prot_Q07729  (cytosol)
   Genes: GUD1 [YDL238C]

2750. draw_prot_Q07747
   36.9766 prot_pool -> prot_Q07747  (cytosol)
   Genes: AAD4 [YDL243C]

2751. draw_prot_Q07786
   38.096 prot_pool -> prot_Q07786  (cytosol)
   Genes: SOR2 [YDL246C]

2752. draw_prot_Q07804
   66.507 prot_pool -> prot_Q07804  (cytosol)
   Genes: YEH1 [YLL012W]

2753. draw_prot_Q07830
   115.633 prot_pool -> prot_Q07830  (cytosol)
   Genes: GPI13 [YLL031C]

2754. draw_prot_Q07923
   21.2804 prot_pool -> prot_Q07923  (cytosol)
   Genes: LOT6 [YLR011W]

2755. draw_prot_Q07938
   37.8562 prot_pool -> prot_Q07938  (cytosol)
   Genes: MEU1 [YLR017W]

2756. draw_prot_Q07950
   62.4459 prot_pool -> prot_Q07950  (cytosol)
   Genes: YEH2 [YLR020C]

2757. draw_prot_Q07993
   38.5999 prot_pool -> prot_Q07993  (cytosol)
   Genes: XYL2 [YLR070C]

2758. draw_prot_Q08108
   75.0763 prot_pool -> prot_Q08108  (cytosol)
   Genes: PLB3 [YOL011W]

2759. draw_prot_Q08220
   55.8145 prot_pool -> prot_Q08220  (cytosol)
   Genes: GSH2 [YOL049W]

2760. draw_prot_Q08224
   61.2685 prot_pool -> prot_Q08224  (cytosol)
   Genes: THI20 [YOL055C]

2761. draw_prot_Q08227
   43.7984 prot_pool -> prot_Q08227  (cytosol)
   Genes: INP54 [YOL065C]

2762. draw_prot_Q08234
   145.071 prot_pool -> prot_Q08234  (cytosol)
   Genes: YOL075C

2763. Broad-range acid phosphatase DET1 (EC 3.1.3.-) (Decreased ergosterol transport protein 1) (No2) (r_4225No2)
   pmet_r_4225 + 1.47754e-06 prot_Q08234 -> ADP + H+ + phosphate + sterols  (cytosol)
   Genes: YOL075C

2764. Broad-range acid phosphatase DET1 (EC 3.1.3.-) (Decreased ergosterol transport protein 1) (reversible) (arm) (arm_r_4225_REV)
   ADP + H+ + phosphate + sterols -> pmet_r_4225_REV  (cytosol)
   Genes: DET1 [YDR051C] or YOL075C

2765. draw_prot_Q08295
   68.6237 prot_pool -> prot_Q08295  (cytosol)
   Genes: IMA2 [YOL157C]

2766. draw_prot_Q08361
   15.7217 prot_pool -> prot_Q08361  (cytosol)
   Genes: AAD15 [YOL165C]

2767. draw_prot_Q08438
   73.6486 prot_pool -> prot_Q08438  (cytosol)
   Genes: VHS3 [YOR054C]

2768. draw_prot_Q08548
   72.2271 prot_pool -> prot_Q08548  (cytosol)
   Genes: ALE1 [YOR175C]

2769. draw_prot_Q08558
   30.0575 prot_pool -> prot_Q08558  (cytosol)
   Genes: DCI1 [YOR180C]

2770. draw_prot_Q08645
   62.1507 prot_pool -> prot_Q08645  (cytosol)
   Genes: MET7 [YOR241W]

2771. draw_prot_Q08650
   47.7107 prot_pool -> prot_Q08650  (cytosol)
   Genes: DGA1 [YOR245C]

2772. draw_prot_Q08686
   34.2186 prot_pool -> prot_Q08686  (cytosol)
   Genes: TUM1 [YOR251C]

2773. draw_prot_Q08742
   16.6971 prot_pool -> prot_Q08742  (cytosol)
   Genes: RDL2 [YOR286W]

2774. draw_prot_Q08905
   80.5882 prot_pool -> prot_Q08905  (cytosol)
   Genes: FRE3 [YOR381W]

2775. Fe(II):NADP+ oxidoreductase (No6) (r_4275No6)
   pmet_r_4275 + 0.000138889 prot_Q08905 -> H+ + 2 iron(2+) + NADP(+)  (cytosol)
   Genes: FRE3 [YOR381W]

2776. draw_prot_Q08908
   80.2914 prot_pool -> prot_Q08908  (cytosol)
   Genes: FRE5 [YOR384W]

2777. Fe(II):NADP+ oxidoreductase (No7) (r_4275No7)
   pmet_r_4275 + 0.000138889 prot_Q08908 -> H+ + 2 iron(2+) + NADP(+)  (cytosol)
   Genes: FRE5 [YOR384W]

2778. draw_prot_Q08914
   25.9261 prot_pool -> prot_Q08914  (cytosol)
   Genes: HSP33 [YOR391C]

2779. draw_prot_Q08959
   37.0694 prot_pool -> prot_Q08959  (cytosol)
   Genes: PGC1 [YPL206C]

2780. draw_prot_Q08975
   61.3336 prot_pool -> prot_Q08975  (cytosol)
   Genes: THI21 [YPL258C]

2781. draw_prot_Q08985
   36.6681 prot_pool -> prot_Q08985  (cytosol)
   Genes: SAM4 [YPL273W]

2782. draw_prot_Q08992
   25.9401 prot_pool -> prot_Q08992  (cytosol)
   Genes: HSP32 [YPL280W]

2783. draw_prot_Q10740
   77.3519 prot_pool -> prot_Q10740  (cytosol)
   Genes: LAP2 [YNL045W]

2784. leukotriene A4 hydrolase (No1) (r_0703No1)
   H2O + leukotriene A4 + 1.38198e-05 prot_Q10740 -> (5S,6S)-di-HETE  (cytosol)
   Genes: LAP2 [YNL045W]

2785. leukotriene A4 hydrolase (reversible) (No1) (r_0703_REVNo1)
   (5S,6S)-di-HETE + 5.34188e-05 prot_Q10740 -> H2O + leukotriene A4  (cytosol)
   Genes: LAP2 [YNL045W]

2786. leukotriene A4 hydrolase (No1) (r_0705No1)
   H2O + leukotriene A4 + 1.38198e-05 prot_Q10740 -> Delta(6)-trans,Delta(8)-cis-leukotriene B4  (cytosol)
   Genes: LAP2 [YNL045W]

2787. leukotriene A4 hydrolase (reversible) (No1) (r_0705_REVNo1)
   Delta(6)-trans,Delta(8)-cis-leukotriene B4 + 5.34188e-05 prot_Q10740 -> H2O + leukotriene A4  (cytosol)
   Genes: LAP2 [YNL045W]

2788. leukotriene A4 hydrolase (No1) (r_0707No1)
   H2O + leukotriene A4 + 1.38198e-05 prot_Q10740 -> leukotriene B4  (cytosol)
   Genes: LAP2 [YNL045W]

2789. leukotriene A4 hydrolase (reversible) (No1) (r_0707_REVNo1)
   leukotriene B4 + 5.34188e-05 prot_Q10740 -> H2O + leukotriene A4  (cytosol)
   Genes: LAP2 [YNL045W]

2790. draw_prot_Q12001
   62.7824 prot_pool -> prot_Q12001  (cytosol)
   Genes: ALG6 [YOR002W]

2791. draw_prot_Q12031
   64.9752 prot_pool -> prot_Q12031  (cytosol)
   Genes: ICL2 [YPR006C]

2792. draw_prot_Q12036
   19.9729 prot_pool -> prot_Q12036  (cytosol)
   Genes: PPT2 [YPL148C]

2793. draw_prot_Q12040
   26.1762 prot_pool -> prot_Q12040  (cytosol)
   Genes: YOR283W

2794. draw_prot_Q12043
   84.7151 prot_pool -> prot_Q12043  (cytosol)
   Genes: TGL5 [YOR081C]

2795. draw_prot_Q12051
   38.6511 prot_pool -> prot_Q12051  (cytosol)
   Genes: BTS1 [YPL069C]

2796. draw_prot_Q12055
   22.7229 prot_pool -> prot_Q12055  (cytosol)
   Genes: FAP7 [YDL166C]

2797. draw_prot_Q12068
   38.169 prot_pool -> prot_Q12068  (cytosol)
   Genes: GRE2 [YOL151W]

2798. draw_prot_Q12074
   33.3236 prot_pool -> prot_Q12074  (cytosol)
   Genes: SPE3 [YPR069C]

2799. draw_prot_Q12084
   26.5948 prot_pool -> prot_Q12084  (cytosol)
   Genes: DAS2 [YDR020C]

2800. draw_prot_Q12109
   49.3497 prot_pool -> prot_Q12109  (cytosol)
   Genes: WRS1 [YOL097C]

2801. draw_prot_Q12122
   48.5937 prot_pool -> prot_Q12122  (cytosol)
   Genes: LYS21 [YDL131W]

2802. draw_prot_Q12166
   67.1995 prot_pool -> prot_Q12166  (cytosol)
   Genes: LEU9 [YOR108W]

2803. draw_prot_Q12178
   17.5068 prot_pool -> prot_Q12178  (cytosol)
   Genes: FCY1 [YPR062W]

2804. draw_prot_Q12184
   18.9323 prot_pool -> prot_Q12184  (cytosol)
   Genes: YAH1 [YPL252C]

2805. draw_prot_Q12189
   28.2578 prot_pool -> prot_Q12189  (cytosol)
   Genes: RKI1 [YOR095C]

2806. draw_prot_Q12198
   64.2224 prot_pool -> prot_Q12198  (cytosol)
   Genes: HSU1 [YLL058W]

2807. draw_prot_Q12205
   96.9963 prot_pool -> prot_Q12205  (cytosol)
   Genes: MNL2 [YLR057W]

2808. draw_prot_Q12209
   78.9478 prot_pool -> prot_Q12209  (cytosol)
   Genes: FRE8 [YLR047C]

2809. Fe(II):NADP+ oxidoreductase (No1) (r_4275No1)
   pmet_r_4275 + 7.08617e-05 prot_Q12209 -> H+ + 2 iron(2+) + NADP(+)  (cytosol)
   Genes: FRE8 [YLR047C]

2810. draw_prot_Q12211
   62.1418 prot_pool -> prot_Q12211  (cytosol)
   Genes: PUS1 [YPL212C]

2811. draw_prot_Q12246
   69.6386 prot_pool -> prot_Q12246  (cytosol)
   Genes: LCB4 [YOR171C]

2812. draw_prot_Q12265
   53.5044 prot_pool -> prot_Q12265  (cytosol)
   Genes: PRS5 [YOL061W]

2813. draw_prot_Q12271
   124.576 prot_pool -> prot_Q12271  (cytosol)
   Genes: INP53 [YOR109W]

2814. draw_prot_Q12283
   40.7069 prot_pool -> prot_Q12283  (cytosol)
   Genes: MCT1 [YOR221C]

2815. draw_prot_Q12320
   32.3385 prot_pool -> prot_Q12320  (cytosol)
   Genes: GLO4 [YOR040W]

2816. draw_prot_Q12333
   70.9047 prot_pool -> prot_Q12333  (cytosol)
   Genes: FRE7 [YOL152W]

2817. Fe(II):NADP+ oxidoreductase (No5) (r_4275No5)
   pmet_r_4275 + 0.000138889 prot_Q12333 -> H+ + 2 iron(2+) + NADP(+)  (cytosol)
   Genes: FRE7 [YOL152W]

2818. draw_prot_Q12358
   46.9822 prot_pool -> prot_Q12358  (cytosol)
   Genes: JLP1 [YLL057C]

2819. draw_prot_Q12362
   67.035 prot_pool -> prot_Q12362  (cytosol)
   Genes: RIB2 [YOL066C]

2820. draw_prot_Q12382
   32.8398 prot_pool -> prot_Q12382  (cytosol)
   Genes: DGK1 [YOR311C]

2821. draw_prot_Q12385
   45.1402 prot_pool -> prot_Q12385  (cytosol)
   Genes: ICT1 [YLR099C]

2822. draw_prot_Q12390
   26.3393 prot_pool -> prot_Q12390  (cytosol)
   Genes: GTT2 [YLL060C]

2823. draw_prot_Q12429
   77.9398 prot_pool -> prot_Q12429  (cytosol)
   Genes: DPH6 [YLR143W]

2824. diphthine:ammonia ligase (AMP-forming) (No1) (r_4278No1)
   ammonium + ATP + Peptide diphthine + 5.27093e-06 prot_Q12429 -> AMP + diphosphate + H+ + Peptide diphthamide  (cytosol)
   Genes: DPH6 [YLR143W]

2825. draw_prot_Q12452
   39.7242 prot_pool -> prot_Q12452  (cytosol)
   Genes: ERG27 [YLR100W]

2826. draw_prot_Q12455
   34.0904 prot_pool -> prot_Q12455  (cytosol)
   Genes: SPE4 [YLR146C]

2827. draw_prot_Q12458
   34.7546 prot_pool -> prot_Q12458  (cytosol)
   Genes: YPR1 [YDR368W]

2828. draw_prot_Q12471
   45.317 prot_pool -> prot_Q12471  (cytosol)
   Genes: PFK27 [YOL136C]

2829. draw_prot_Q12473
   81.9882 prot_pool -> prot_Q12473  (cytosol)
   Genes: FRE6 [YLL051C]

2830. draw_prot_Q12494
   119.549 prot_pool -> prot_Q12494  (cytosol)
   Genes: KCS1 [YDR017C]

2831. draw_prot_Q12524
   39.7544 prot_pool -> prot_Q12524  (cytosol)
   Genes: PCD1 [YLR151C]

2832. draw_prot_Q12525
   36.7144 prot_pool -> prot_Q12525  (cytosol)
   Genes: MHT1 [YLL062C]

2833. draw_prot_Q12674
   188.317 prot_pool -> prot_Q12674  (cytosol)
   Genes: DNF3 [YMR162C]

2834. draw_prot_Q12676
   47.8506 prot_pool -> prot_Q12676  (cytosol)
   Genes: FOL3 [YMR113W]

2835. draw_prot_Q12680
   238.099 prot_pool -> prot_Q12680  (cytosol)
   Genes: GLT1 [YDL171C]

2836. draw_prot_Q12691
   120.295 prot_pool -> prot_Q12691  (cytosol)
   Genes: ENA5 [YDR038C]

2837. draw_prot_Q12746
   35.2869 prot_pool -> prot_Q12746  (cytosol)
   Genes: PGA3 [YML125C]

2838. draw_prot_Q3E731
   11.1054 prot_pool -> prot_Q3E731  (cytosol)
   Genes: COX19 [YLL018C-A]

2839. draw_prot_Q3E790
   9.5791 prot_pool -> prot_Q3E790  (cytosol)
   Genes: TSC3 [YBR058C-A]

2840. draw_prot_Q99190
   36.7673 prot_pool -> prot_Q99190  (cytosol)
   Genes: TSC13 [YDL015C]

2841. draw_prot_Q99258
   22.5675 prot_pool -> prot_Q99258  (cytosol)
   Genes: RIB3 [YDR487C]

2842. draw_prot_Q99288
   39.1716 prot_pool -> prot_Q99288  (cytosol)
   Genes: DET1 [YDR051C]

2843. Broad-range acid phosphatase DET1 (EC 3.1.3.-) (Decreased ergosterol transport protein 1) (No1) (r_4225No1)
   pmet_r_4225 + 1.47754e-06 prot_Q99288 -> ADP + H+ + phosphate + sterols  (cytosol)
   Genes: DET1 [YDR051C]

2844. draw_prot_Q99312
   51.3295 prot_pool -> prot_Q99312  (cytosol)
   Genes: ISN1 [YOR155C]

2845. draw_prot_Q99321
   21.5722 prot_pool -> prot_Q99321  (cytosol)
   Genes: DDP1 [YOR163W]

2846. draw_prot_crtYB
   74.736 prot_pool -> prot_crtYB  (cytosol)

2847. glutathione peroxidase, mitochondria (r_0484)
   2 glutathione + hydrogen peroxide -> glutathione disulfide + 2 H2O  (mitochondrion)
   Genes: GRX5 [YPL059W]

2848. glutathione peroxidase, mitochondria (reversible) (r_0484_REV)
   glutathione disulfide + 2 H2O -> 2 glutathione + hydrogen peroxide  (mitochondrion)
   Genes: GRX5 [YPL059W]

2849. spontaneous cis-aconitate(3-) to trans-aconitate (r_1008)
   cis-aconitate -> trans-aconitate  (mitochondrion)

2850. spontaneous cis-aconitate(3-) to trans-aconitate (reversible) (r_1008_REV)
   trans-aconitate -> cis-aconitate  (mitochondrion)

2851. fatty-acid--CoA ligase (behenate), ER membrane (r_2213)
   CoA + ATP + behenate -> docosanoyl-CoA + AMP + diphosphate  (erm)
   Genes: FAT1 [YBR041W]

2852. fatty-acid--CoA ligase (behenate), ER membrane (reversible) (r_2213_REV)
   docosanoyl-CoA + AMP + diphosphate -> CoA + ATP + behenate  (erm)
   Genes: FAT1 [YBR041W]

2853. elongase II or III (3-oxotetracosanoyl-CoA) (arm) (arm_r_2159)
   malonyl-CoA + H+ + docosanoyl-CoA -> pmet_r_2159  (erm)
   Genes: ELO2 [YCR034W] or ELO3 [YLR372W]

2854. fatty-acid--CoA ligase (lignoceric acid), ER membrane (r_2214)
   CoA + ATP + lignoceric acid -> tetracosanoyl-CoA + AMP + diphosphate  (erm)
   Genes: FAT1 [YBR041W]

2855. fatty-acid--CoA ligase (lignoceric acid), ER membrane (reversible) (r_2214_REV)
   tetracosanoyl-CoA + AMP + diphosphate -> CoA + ATP + lignoceric acid  (erm)
   Genes: FAT1 [YBR041W]

2856. fatty-acid--CoA ligase (cerotic acid), ER membrane (r_2215)
   CoA + ATP + cerotic acid -> hexacosanoyl-CoA + AMP + diphosphate  (erm)
   Genes: FAT1 [YBR041W]

2857. fatty-acid--CoA ligase (cerotic acid), ER membrane (reversible) (r_2215_REV)
   hexacosanoyl-CoA + AMP + diphosphate -> CoA + ATP + cerotic acid  (erm)
   Genes: FAT1 [YBR041W]

2858. fatty-acid--CoA ligase (behenate), lipid particle (r_2216)
   CoA + ATP + behenate -> diphosphate + AMP + docosanoyl-CoA  (lp)
   Genes: FAT1 [YBR041W]

2859. fatty-acid--CoA ligase (behenate), lipid particle (reversible) (r_2216_REV)
   diphosphate + AMP + docosanoyl-CoA -> CoA + ATP + behenate  (lp)
   Genes: FAT1 [YBR041W]

2860. fatty-acid--CoA ligase (lignoceric acid), lipid particle (r_2217)
   CoA + ATP + lignoceric acid -> diphosphate + AMP + tetracosanoyl-CoA  (lp)
   Genes: FAT1 [YBR041W]

2861. fatty-acid--CoA ligase (lignoceric acid), lipid particle (reversible) (r_2217_REV)
   diphosphate + AMP + tetracosanoyl-CoA -> CoA + ATP + lignoceric acid  (lp)
   Genes: FAT1 [YBR041W]

2862. fatty-acid--CoA ligase (cerotic acid), lipid particle (r_2218)
   CoA + ATP + cerotic acid -> diphosphate + AMP + hexacosanoyl-CoA  (lp)
   Genes: FAT1 [YBR041W]

2863. fatty-acid--CoA ligase (cerotic acid), lipid particle (reversible) (r_2218_REV)
   diphosphate + AMP + hexacosanoyl-CoA -> CoA + ATP + cerotic acid  (lp)
   Genes: FAT1 [YBR041W]

2864. PA kinase (1-16:0, 2-16:1), Golgi membrane (r_3332)
   phosphatidate (1-16:0, 2-16:1) + ATP -> ADP + 1,2-diacylglycerol 3-diphosphate (1-16:0, 2-16:1)  (gm)

2865. PA kinase (1-16:0, 2-16:1), Golgi membrane (reversible) (r_3332_REV)
   ADP + 1,2-diacylglycerol 3-diphosphate (1-16:0, 2-16:1) -> phosphatidate (1-16:0, 2-16:1) + ATP  (gm)

2866. PA kinase (1-16:1, 2-16:1), Golgi membrane (r_3333)
   phosphatidate (1-16:1, 2-16:1) + ATP -> ADP + 1,2-diacylglycerol 3-diphosphate (1-16:1, 2-16:1)  (gm)

2867. PA kinase (1-16:1, 2-16:1), Golgi membrane (reversible) (r_3333_REV)
   ADP + 1,2-diacylglycerol 3-diphosphate (1-16:1, 2-16:1) -> phosphatidate (1-16:1, 2-16:1) + ATP  (gm)

2868. PA kinase (1-18:0, 2-16:1), Golgi membrane (r_3334)
   phosphatidate (1-18:0, 2-16:1) + ATP -> ADP + 1,2-diacylglycerol 3-diphosphate (1-18:0, 2-16:1)  (gm)

2869. PA kinase (1-18:0, 2-16:1), Golgi membrane (reversible) (r_3334_REV)
   ADP + 1,2-diacylglycerol 3-diphosphate (1-18:0, 2-16:1) -> phosphatidate (1-18:0, 2-16:1) + ATP  (gm)

2870. PA kinase (1-18:1, 2-16:1), Golgi membrane (r_3335)
   phosphatidate (1-18:1, 2-16:1) + ATP -> ADP + 1,2-diacylglycerol 3-diphosphate (1-18:1, 2-16:1)  (gm)

2871. PA kinase (1-18:1, 2-16:1), Golgi membrane (reversible) (r_3335_REV)
   ADP + 1,2-diacylglycerol 3-diphosphate (1-18:1, 2-16:1) -> phosphatidate (1-18:1, 2-16:1) + ATP  (gm)

2872. PA kinase (1-16:0, 2-18:1), Golgi membrane (r_3336)
   phosphatidate (1-16:0, 2-18:1) + ATP -> ADP + 1,2-diacylglycerol 3-diphosphate (1-16:0, 2-18:1)  (gm)

2873. PA kinase (1-16:0, 2-18:1), Golgi membrane (reversible) (r_3336_REV)
   ADP + 1,2-diacylglycerol 3-diphosphate (1-16:0, 2-18:1) -> phosphatidate (1-16:0, 2-18:1) + ATP  (gm)

2874. PA kinase (1-16:1, 2-18:1), Golgi membrane (r_3337)
   phosphatidate (1-16:1, 2-18:1) + ATP -> ADP + 1,2-diacylglycerol 3-diphosphate (1-16:1, 2-18:1)  (gm)

2875. PA kinase (1-16:1, 2-18:1), Golgi membrane (reversible) (r_3337_REV)
   ADP + 1,2-diacylglycerol 3-diphosphate (1-16:1, 2-18:1) -> phosphatidate (1-16:1, 2-18:1) + ATP  (gm)

2876. PA kinase (1-18:0, 2-18:1), Golgi membrane (r_3338)
   phosphatidate (1-18:0, 2-18:1) + ATP -> ADP + 1,2-diacylglycerol 3-diphosphate (1-18:0, 2-18:1)  (gm)

2877. PA kinase (1-18:0, 2-18:1), Golgi membrane (reversible) (r_3338_REV)
   ADP + 1,2-diacylglycerol 3-diphosphate (1-18:0, 2-18:1) -> phosphatidate (1-18:0, 2-18:1) + ATP  (gm)

2878. PA kinase (1-18:1, 2-18:1), Golgi membrane (r_3339)
   phosphatidate (1-18:1, 2-18:1) + ATP -> ADP + 1,2-diacylglycerol 3-diphosphate (1-18:1, 2-18:1)  (gm)

2879. PA kinase (1-18:1, 2-18:1), Golgi membrane (reversible) (r_3339_REV)
   ADP + 1,2-diacylglycerol 3-diphosphate (1-18:1, 2-18:1) -> phosphatidate (1-18:1, 2-18:1) + ATP  (gm)

2880. PA kinase (1-16:0, 2-16:1), vacuolar membrane (r_3340)
   phosphatidate (1-16:0, 2-16:1) + ATP -> ADP + 1,2-diacylglycerol 3-diphosphate (1-16:0, 2-16:1)  (vm)

2881. PA kinase (1-16:0, 2-16:1), vacuolar membrane (reversible) (r_3340_REV)
   ADP + 1,2-diacylglycerol 3-diphosphate (1-16:0, 2-16:1) -> phosphatidate (1-16:0, 2-16:1) + ATP  (vm)

2882. PA kinase (1-16:1, 2-16:1), vacuolar membrane (r_3341)
   phosphatidate (1-16:1, 2-16:1) + ATP -> ADP + 1,2-diacylglycerol 3-diphosphate (1-16:1, 2-16:1)  (vm)

2883. PA kinase (1-16:1, 2-16:1), vacuolar membrane (reversible) (r_3341_REV)
   ADP + 1,2-diacylglycerol 3-diphosphate (1-16:1, 2-16:1) -> phosphatidate (1-16:1, 2-16:1) + ATP  (vm)

2884. PA kinase (1-18:0, 2-16:1), vacuolar membrane (r_3342)
   phosphatidate (1-18:0, 2-16:1) + ATP -> ADP + 1,2-diacylglycerol 3-diphosphate (1-18:0, 2-16:1)  (vm)

2885. PA kinase (1-18:0, 2-16:1), vacuolar membrane (reversible) (r_3342_REV)
   ADP + 1,2-diacylglycerol 3-diphosphate (1-18:0, 2-16:1) -> phosphatidate (1-18:0, 2-16:1) + ATP  (vm)

2886. PA kinase (1-18:1, 2-16:1), vacuolar membrane (r_3343)
   phosphatidate (1-18:1, 2-16:1) + ATP -> ADP + 1,2-diacylglycerol 3-diphosphate (1-18:1, 2-16:1)  (vm)

2887. PA kinase (1-18:1, 2-16:1), vacuolar membrane (reversible) (r_3343_REV)
   ADP + 1,2-diacylglycerol 3-diphosphate (1-18:1, 2-16:1) -> phosphatidate (1-18:1, 2-16:1) + ATP  (vm)

2888. PA kinase (1-16:0, 2-18:1), vacuolar membrane (r_3344)
   phosphatidate (1-16:0, 2-18:1) + ATP -> ADP + 1,2-diacylglycerol 3-diphosphate (1-16:0, 2-18:1)  (vm)

2889. PA kinase (1-16:0, 2-18:1), vacuolar membrane (reversible) (r_3344_REV)
   ADP + 1,2-diacylglycerol 3-diphosphate (1-16:0, 2-18:1) -> phosphatidate (1-16:0, 2-18:1) + ATP  (vm)

2890. PA kinase (1-16:1, 2-18:1), vacuolar membrane (r_3345)
   phosphatidate (1-16:1, 2-18:1) + ATP -> ADP + 1,2-diacylglycerol 3-diphosphate (1-16:1, 2-18:1)  (vm)

2891. PA kinase (1-16:1, 2-18:1), vacuolar membrane (reversible) (r_3345_REV)
   ADP + 1,2-diacylglycerol 3-diphosphate (1-16:1, 2-18:1) -> phosphatidate (1-16:1, 2-18:1) + ATP  (vm)

2892. PA kinase (1-18:0, 2-18:1), vacuolar membrane (r_3346)
   phosphatidate (1-18:0, 2-18:1) + ATP -> ADP + 1,2-diacylglycerol 3-diphosphate (1-18:0, 2-18:1)  (vm)

2893. PA kinase (1-18:0, 2-18:1), vacuolar membrane (reversible) (r_3346_REV)
   ADP + 1,2-diacylglycerol 3-diphosphate (1-18:0, 2-18:1) -> phosphatidate (1-18:0, 2-18:1) + ATP  (vm)

2894. PA kinase (1-18:1, 2-18:1), vacuolar membrane (r_3347)
   phosphatidate (1-18:1, 2-18:1) + ATP -> ADP + 1,2-diacylglycerol 3-diphosphate (1-18:1, 2-18:1)  (vm)

2895. PA kinase (1-18:1, 2-18:1), vacuolar membrane (reversible) (r_3347_REV)
   ADP + 1,2-diacylglycerol 3-diphosphate (1-18:1, 2-18:1) -> phosphatidate (1-18:1, 2-18:1) + ATP  (vm)

2896. palmitoyl-CoA hydrolase (r_4583)
   H2O + trans-2,cis-9-octadecadienoyl-CoA -> CoA + H+ + (9Z,12Z)-octadecadienoate  (cytosol)

2897. long-chain-fatty-acid---CoA ligase (r_4584)
   ATP + CoA + (9Z,12Z)-octadecadienoate -> AMP + diphosphate + trans-2,cis-9-octadecadienoyl-CoA  (cytosol)